AGORA2 Mobiluncus mulieris 28 1: Cell wall biosynthesis
Organism: Mobiluncus mulieris 28 1
35 reactions and 18 genes.
Reactions are grouped by the subsystem they have in other AGORA2 strains.

reaction | equation | compartment | EC | gene rule | PMID
CDPGLYCGPT: CDP-glycerol polyglycerophosphate glycerophosphotransferase | N-Acetyl-beta-D-mannosaminyl-1,4-N-acetyl-D- glucosaminyldiphosphoundecaprenol + 45 CDPglycerol <-> 45 CMP + 45 proton + Prenol-45n teichoic acid | cytoplasm | - | - | -
ALAPGPL: D-alanine-polyphosphoribitol ligase | 45 D-alanine + 45 ATP + Prenol-45n teichoic acid -> 45 AMP + 45 Water + 45 Diphosphate + Prenol-45n teichoic acid-alanine substituted | cytoplasm | - | - | -
TECAAE: Teichoic acid D-alanine substituted export | Peptidoglycan polymer (n-1 subunits) + Prenol-45n teichoic acid-alanine substituted <-> glycerol teichoic acid (n=45), linked, D-ala substituted + Undecaprenyl phosphate | cytoplasm | - | HMPREF0578_RS10005 and unknown gene | -
ACGAMT: UDP-N-acetylglucosamine:undecaprenylphosphate N-acetylglucosamine -1-phosphate transferase | UDP-N-acetyl-alpha-D-glucosamine(2-) + Undecaprenyl phosphate -> UMP + Undecaprenyl diphospho N-acetyl-glucosamine | cytoplasm | 2.7.8.33 | HMPREF0578_RS07745 | -
TECA4S: Minor teichoic acid synthesis (n=30) | Water + 30 UDP-N-acetyl-D-galactosamine(2-) + 30 UDPglucose <-> minor teichoic acid (acetylgalactosamine glucose phosphate, n=30) + 30 UDP + 30 UMP | cytoplasm | - | - | -
PAPPT2: phospho-N-acetylmuramoyl-pentapeptide-transferase (gamma-glutamate) | UDP-N-acetylmuramoyl-L-alanyl-gamma-D-glutamyl-L-lysyl-D-alanyl-D-alanine + Undecaprenyl phosphate -> Undecaprenyl-diphospho-N-acetylmuramoyl-L-alanyl-gamma-D-glutamyl-L-lysyl-D-alanyl-D-alanine + UMP | cytoplasm | 2.7.8.13 | HMPREF0578_RS10295 | -
UAGPT2: UDP-N-acetylglucosamine-N-acetylmuramyl-(pentapeptide)pyrophosphoryl-undecaprenol N-acetylglucosamine transferase | Undecaprenyl-diphospho-N-acetylmuramoyl-L-alanyl-gamma-D-glutamyl-L-lysyl-D-alanyl-D-alanine + UDP-N-acetyl-alpha-D-glucosamine(2-) -> proton + Undecaprenyl-diphospho-N-acetylmuramoyl-(N-acetylglucosamine)-L-alanyl-gamma-D-glutamyl-L-lysyl-D-alanyl-D-alanine + UDP | cytoplasm | 2.4.1.227 | HMPREF0578_RS10310 | -
GLNSP2: glutamine synthetase (uaaGgla) | ATP + Ammonium + Undecaprenyl-diphospho-N-acetylmuramoyl-(N-acetylglucosamine)-L-alanyl-gamma-D-glutamyl-L-lysyl-D-alanyl-D-alanine -> ADP + proton + hydrogenphosphate + Undecaprenyl-diphospho-N-acetylmuramoyl-(N-acetylglucosamine)-L-alanyl-D-isoglutaminyl-L-lysyl-D-alanyl-D-alanine | cytoplasm | 6.3.1.2 | HMPREF0578_RS06065 or HMPREF0578_RS02230 | -
PAPPT3: phospho-N-acetylmuramoyl-pentapeptide-transferase (meso-2,6-diaminopimelate) | Undecaprenyl phosphate + UDP-N-acetylmuramoyl-L-alanyl-D-glutamyl-meso-2,6-diaminopimeloyl-D-alanyl-D-alanine -> Undecaprenyl-diphospho-N-acetylmuramoyl-L-alanyl-D-glutamyl-meso-2,6-diaminopimeloyl-D-alanyl-D-alanine + UMP | cytoplasm | 2.7.8.13 | HMPREF0578_RS10295 | -
UAGPT3: UDP-N-acetylglucosamine-N-acetylmuramyl-(pentapeptide)pyrophosphoryl-undecaprenol N-acetylglucosamine transferase | UDP-N-acetyl-alpha-D-glucosamine(2-) + Undecaprenyl-diphospho-N-acetylmuramoyl-L-alanyl-D-glutamyl-meso-2,6-diaminopimeloyl-D-alanyl-D-alanine -> proton + Undecaprenyl-diphospho-N-acetylmuramoyl-(N-acetylglucosamine)-L-ala-D-glu-meso-2,6-diaminopimeloyl-D-ala-D-ala + UDP | cytoplasm | 2.4.1.227 | HMPREF0578_RS10310 | -
GLNSP3: glutamine synthetase (uaagmda) | ATP + Ammonium + Undecaprenyl-diphospho-N-acetylmuramoyl-(N-acetylglucosamine)-L-ala-D-glu-meso-2,6-diaminopimeloyl-D-ala-D-ala -> ADP + proton + hydrogenphosphate + Undecaprenyl-diphospho-N-acetylmuramoyl-(N-acetylglucosamine)-L-alanyl-D-glutaminyl-meso-2,6-diaminopimeloyl-D-alanyl-D-alanine | cytoplasm | 6.3.1.2 | HMPREF0578_RS02230 or HMPREF0578_RS06065 | -
PEPGLY: Peptidoglycan subunit synthesis | Peptidoglycan polymer (n-1 subunits) + proton + Undecaprenyl-diphospho-N-acetylmuramoyl-(N-acetylglucosamine)-L-ala-D-glu-meso-2,6-diaminopimeloyl-D-ala-D-ala -> Peptidoglycan polymer (n subunits) + Carbon dioxide + Undecaprenyl diphosphate | cytoplasm | - | HMPREF0578_RS01230 or HMPREF0578_RS08430 | -
UDCPDP: undecaprenyl-diphosphatase | Water + Undecaprenyl diphosphate -> proton + hydrogenphosphate + Undecaprenyl phosphate | cytoplasm | 3.6.1.27 | HMPREF0578_RS00015 | -
TECAGE: Teichoic acid glucose substituted export | Peptidoglycan polymer (n-1 subunits) + Prenol-45n teichoic acid-glucose substituted <-> glycerol teichoic acid (n=45), linked, glucose substituted + Undecaprenyl phosphate | cytoplasm | - | HMPREF0578_RS10005 and unknown gene | -
TECAUE: Teichoic acid unsubstituted export | Peptidoglycan polymer (n-1 subunits) + Prenol-45n teichoic acid <-> glycerol teichoic acid (n=45), linked, unsubstituted + Undecaprenyl phosphate | cytoplasm | - | HMPREF0578_RS10005 and unknown gene | -
PGPGT: Polyglycerol-phosphate alpha-glucosyltransferase | Prenol-45n teichoic acid + 45 UDPglucose <-> 45 proton + Prenol-45n teichoic acid-glucose substituted + 45 UDP | cytoplasm | - | - | -
G1PACT: glucosamine-1-phosphate N-acetyltransferase | Acetyl-CoA + D-Glucosamine 1-phosphate -> N-Acetyl-D-glucosamine 1-phosphate + Coenzyme A + proton | cytoplasm | 2.3.1.157 | HMPREF0578_RS00955 and HMPREF0578_RS00955 | -
GLNSP1: glutamine synthetase (uaaAgld) | ATP + Ammonium + Undecaprenyl-diphospho-N-acetylmuramoyl-(N-acetylglucosamine)-L-alanyl-D-glutamyl-L-lysyl-D-alanyl-D-alanine -> ADP + proton + hydrogenphosphate + Undecaprenyl-diphospho-N-acetylmuramoyl-(N-acetylglucosamine)-L-alanyl-D-glutaminyl-L-lysyl-D-alanyl-D-alanine | cytoplasm | 6.3.1.2 | HMPREF0578_RS06065 or HMPREF0578_RS02230 | -
PGAMT: phosphoglucosamine mutase | D-Glucosamine 1-phosphate <-> D-Glucosamine 6-phosphate | cytoplasm | 5.4.2.10 | HMPREF0578_RS10595 or HMPREF0578_RS04975 | -
TDPDRE: DTDP-4-Dehydrorhamnose 3, 5-Epimerase | dTDP-4-dehydro-6-deoxy-alpha-D-glucose(2-) -> dTDP-4-dehydro-6-deoxy-L-mannose(2-) | cytoplasm | 5.1.3.13 | HMPREF0578_RS09960 | -
TECA5S140: myristoyl-lipoteichoic acid synthesis (n=24), linked, N-acetylglucosamine substituted | Myristoyllipoteichoic acid (n=24), linked, unsubstituted + 24 UDP-N-acetyl-alpha-D-glucosamine(2-) <-> 24 proton + Myristoyllipoteichoic acid (n=24), linked, N-acetyl-D-glucosamine + 24 UDP | cytoplasm | 2.7.8.- | HMPREF0578_RS07745 | -
TECA5S160: palmitoyl-lipoteichoic acid synthesis (n=24), linked, N-acetylglucosamine substituted | Palmitoyllipoteichoic acid (n=24), linked, unsubstituted + 24 UDP-N-acetyl-alpha-D-glucosamine(2-) <-> 24 proton + Palmitoyllipoteichoic acid (n=24), linked, N-acetyl-D-glucosamine + 24 UDP | cytoplasm | 2.7.8.- | HMPREF0578_RS07745 | -
TECA5S180: stearoyl-lipoteichoic acid synthesis (n=24), linked, N-acetylglucosamine substituted | Stearoyllipoteichoic acid (n=24), linked, unsubstituted + 24 UDP-N-acetyl-alpha-D-glucosamine(2-) <-> 24 proton + Stearoyllipoteichoic acid (n=24), linked, N-acetyl-D-glucosamine + 24 UDP | cytoplasm | 2.7.8.- | HMPREF0578_RS07745 | -
TECA5SAI15: anteisopentadecanoyl-lipoteichoic acid synthesis (n=24), linked, N-acetylglucosamine substituted | Anteisopentadecanoyllipoteichoic acid (n=24), linked, unsubstituted + 24 UDP-N-acetyl-alpha-D-glucosamine(2-) <-> Anteisopentadecanoyllipoteichoic acid (n=24), linked, N-acetyl-D-glucosamine + 24 proton + 24 UDP | cytoplasm | 2.7.8.- | HMPREF0578_RS07745 | -
TECA5SAI17: anteisoheptadecanoyl-lipoteichoic acid synthesis (n=24), linked, N-acetylglucosamine substituted | Anteisoheptadecanoyllipoteichoic acid (n=24), linked, unsubstituted + 24 UDP-N-acetyl-alpha-D-glucosamine(2-) <-> Anteisoheptadecanoyllipoteichoic acid (n=24), linked, N-acetyl-D-glucosamine + 24 proton + 24 UDP | cytoplasm | 2.7.8.- | HMPREF0578_RS07745 | -
TECA5SI14: isotetradecanoyl-lipoteichoic acid synthesis (n=24), linked, N-acetylglucosamine substituted | Isotetradecanoyllipoteichoic acid (n=24), linked, unsubstituted + 24 UDP-N-acetyl-alpha-D-glucosamine(2-) <-> 24 proton + Isotetradecanoyllipoteichoic acid (n=24), linked, N-acetyl-D-glucosamine + 24 UDP | cytoplasm | 2.7.8.- | HMPREF0578_RS07745 | -
TECA5SI15: isopentadecanoyl-lipoteichoic acid synthesis (n=24), linked, N-acetylglucosamine substituted | Isopentadecanoyllipoteichoic acid (n=24), linked, unsubstituted + 24 UDP-N-acetyl-alpha-D-glucosamine(2-) <-> 24 proton + Isopentadecanoyllipoteichoic acid (n=24), linked, N-acetyl-D-glucosamine + 24 UDP | cytoplasm | 2.7.8.- | HMPREF0578_RS07745 | -
TECA5SI16: isohexadecanoyl-lipoteichoic acid synthesis (n=24), linked, N-acetylglucosamine substituted | Isohexadecanoyllipoteichoic acid (n=24), linked, unsubstituted + 24 UDP-N-acetyl-alpha-D-glucosamine(2-) <-> 24 proton + Isohexadecanoyllipoteichoic acid (n=24), linked, N-acetyl-D-glucosamine + 24 UDP | cytoplasm | 2.7.8.- | HMPREF0578_RS07745 | -
TECA5SI17: isoheptadecanoyl-lipoteichoic acid synthesis (n=24), linked, N-acetylglucosamine substituted | Isoheptadecanoyllipoteichoic acid (n=24), linked, unsubstituted + 24 UDP-N-acetyl-alpha-D-glucosamine(2-) <-> 24 proton + Isoheptadecanoyllipoteichoic acid (n=24), linked, N-acetyl-D-glucosamine + 24 UDP | cytoplasm | 2.7.8.- | HMPREF0578_RS07745 | -
UAPGR: UDP-N-acetylenolpyruvoylglucosamine reductase | proton + Nicotinamide adenine dinucleotide phosphate - reduced + UDP-N-acetyl-3-O-(1-carboxyvinyl)-D-glucosamine -> Nicotinamide adenine dinucleotide phosphate + UDP-N-acetylmuramate | cytoplasm | 1.1.1.158 | HMPREF0578_RS07885 | -
UAMAS: UDP-N-acetylmuramoyl-L-alanine synthetase | L-alanine + ATP + UDP-N-acetylmuramate -> ADP + proton + hydrogenphosphate + UDP-N-acetylmuramoyl-L-alanine | cytoplasm | 6.3.2.8 | HMPREF0578_RS10315 | -
UAMAGS: UDP-N-acetylmuramoyl-L-alanyl-D-glutamate synthetase | ATP + D-Glutamate + UDP-N-acetylmuramoyl-L-alanine -> ADP + proton + hydrogenphosphate + UDP-N-acetylmuramoyl-L-alanyl-D-glutamate | cytoplasm | 6.3.2.9 | HMPREF0578_RS10300 | -
UAAGDS: UDP-N-acetylmuramoyl-L-alanyl-D-glutamyl-meso-2,6-diaminopimelate synthetase | meso-2,6-Diaminoheptanedioate + ATP + UDP-N-acetylmuramoyl-L-alanyl-D-glutamate -> ADP + proton + hydrogenphosphate + UDP-N-acetylmuramoyl-L-alanyl-D-gamma-glutamyl-meso-2,6-diaminopimelate | cytoplasm | 6.3.2.13 | HMPREF0578_RS10285 | -
UGMDDS: UDP-N-acetylmuramoyl-L-alanyl-D-glutamyl-meso-2,6-diaminopimeloyl-D-alanyl-D-alanine synthetase | D-Alanyl-D-alanine + ATP + UDP-N-acetylmuramoyl-L-alanyl-D-gamma-glutamyl-meso-2,6-diaminopimelate -> ADP + proton + hydrogenphosphate + UDP-N-acetylmuramoyl-L-alanyl-D-glutamyl-meso-2,6-diaminopimeloyl-D-alanyl-D-alanine | cytoplasm | 6.3.2.15 | - | -
UDCPDPS: Undecaprenyl diphosphate synthase | Farnesyl diphosphate + 8 Isopentenyl diphosphate -> 8 Diphosphate + Undecaprenyl diphosphate | cytoplasm | 2.5.1.31 | HMPREF0578_RS02400 | -

Genes: HMPREF0578_RS07745, HMPREF0578_RS00955, HMPREF0578_RS06065, HMPREF0578_RS02230, HMPREF0578_RS10295, HMPREF0578_RS01230, HMPREF0578_RS08430, HMPREF0578_RS10595, HMPREF0578_RS04975, HMPREF0578_RS09960, HMPREF0578_RS10005, HMPREF0578_RS10285, HMPREF0578_RS10310, HMPREF0578_RS10300, HMPREF0578_RS10315, HMPREF0578_RS07885, HMPREF0578_RS00015, HMPREF0578_RS02400